Nucleotide salvage pathway in Enterococcus faecalis TX2134
Subsystem of AGORA 1.03 Enterococcus faecalis TX2134, a genome-scale metabolic model of Enterococcus faecalis TX2134. It holds 4 reactions and 3 genes.

- Adenine + 5-Phospho-alpha-D-ribose 1-diphosphate => AMP + Diphosphate in the cytosol. Adenine Phosphoribosyltransferase (EC 2.4.2.7, 2.4.2.8), encoded by 749518.3.peg.1363.
- Guanine + 5-Phospho-alpha-D-ribose 1-diphosphate => GMP + Diphosphate in the cytosol. Guanine Phosphoribosyltransferase (EC 2.4.2.22, 2.4.2.7, 2.4.2.8), encoded by 749518.3.peg.1924.
- Hypoxanthine + 5-Phospho-alpha-D-ribose 1-diphosphate => IMP + Diphosphate in the cytosol. Hypoxanthine Phosphoribosyltransferase (Hypoxanthine) (EC 2.4.2.8), encoded by 749518.3.peg.1924.
- 5-Phospho-alpha-D-ribose 1-diphosphate + uracil => Diphosphate + UMP in the cytosol. uracil phosphoribosyltransferase (EC 2.4.2.9), encoded by 749518.3.peg.1330.